Nucleotide metabolism - Duganella dendranthematis
KEGG pathway dug01232
Organism: Duganella dendranthematis (Prokaryotes > Bacteria > Betaproteobacteria > Duganella)
Genes are placed on KEGG's reference pathway by orthology. The organism may not use every step.
Class: Pathway map

[Deoxyribonucleotide biosynthesis, ADP/GDP/CDP/UDP => dATP/dGTP/dCTP/dUTP (module M00053, complete in this genome)]
(1) ADP => dADP. dADP + Thioredoxin disulfide + H2O <=> Thioredoxin + ADP (R02017, EC 1.17.4.1). Catalysed by ribonucleoside-diphosphate reductase alpha chain: HH213_06760; ribonucleoside-diphosphate reductase beta chain: HH213_06755.
(2) dADP <=> dATP. ATP + dADP <=> ADP + dATP (R01137, EC 2.7.4.6). Catalysed by nucleoside-diphosphate kinase: ndk (HH213_02400).
(3) New starting compound: GDP => dGDP. dGDP + Thioredoxin disulfide + H2O <=> GDP + Thioredoxin (R02019, EC 1.17.4.1). Catalysed by ribonucleoside-diphosphate reductase alpha chain: HH213_06760; ribonucleoside-diphosphate reductase beta chain: HH213_06755.
(4) dGDP <=> dGTP. ATP + dGDP <=> ADP + dGTP (R01857, EC 2.7.4.6). Catalysed by nucleoside-diphosphate kinase: ndk.
(5) New starting compound: CDP => dCDP. dCDP + Thioredoxin disulfide + H2O <=> Thioredoxin + CDP (R02024, EC 1.17.4.1). Catalysed by ribonucleoside-diphosphate reductase alpha chain: HH213_06760; ribonucleoside-diphosphate reductase beta chain: HH213_06755.
(6) dCDP <=> dCTP. ATP + dCDP <=> ADP + dCTP (R02326, EC 2.7.4.6). Catalysed by nucleoside-diphosphate kinase: ndk.
(7) New starting compound: UDP <=> dUDP. dUDP + Thioredoxin disulfide + H2O <=> Thioredoxin + UDP (R02018, EC 1.17.4.1). Catalysed by ribonucleoside-diphosphate reductase alpha chain: HH213_06760; ribonucleoside-diphosphate reductase beta chain: HH213_06755.
(8) dUDP <=> dUTP. ATP + dUDP <=> ADP + dUTP (R02331, EC 2.7.4.6). Catalysed by nucleoside-diphosphate kinase: ndk.

[Pyrimidine deoxyribonucleotide biosynthesis, UDP => dTTP (module M00938, complete in this genome)]
(1) UDP <=> dUDP. Reaction R02018 (HH213_06760, HH213_06755), as in step 7 of module M00053.
(2) dUDP <=> dUTP. Reaction R02331 (ndk), as in step 8 of module M00053.
(3) dUTP => dUMP. dUTP + H2O <=> dUMP + Diphosphate (R02100, EC 3.6.1.23). Catalysed by dUTP diphosphatase: dut (HH213_04575).
(4) dUMP => dTMP. dUMP + 5,10-Methylenetetrahydrofolate <=> Dihydrofolate + dTMP (R02101, EC 2.1.1.45). Catalysed by thymidylate synthase: HH213_24585.
(5) dTMP => dTDP. ATP + dTMP <=> ADP + dTDP (R02094, EC 2.7.4.9). Catalysed by dTMP kinase: HH213_25465.
(6) dTDP <=> dTTP. ATP + dTDP <=> ADP + dTTP (R02093, EC 2.7.4.6). Catalysed by nucleoside-diphosphate kinase: ndk.

[Guanine ribonucleotide biosynthesis, IMP => GDP,GTP (module M00050, complete in this genome)]
(1) IMP => Xanthosine 5'-phosphate. IMP + NAD+ + H2O <=> Xanthosine 5'-phosphate + NADH + H+ (R01130, EC 1.1.1.205). Catalysed by IMP dehydrogenase: guaB (HH213_27150).
(2) Xanthosine 5'-phosphate => GMP. ATP + Xanthosine 5'-phosphate + Ammonia <=> AMP + Diphosphate + GMP (R01230, EC 6.3.5.2). Catalysed by GMP synthase (glutamine-hydrolysing): HH213_16975, guaA (HH213_27145). Alternatively: ATP + Xanthosine 5'-phosphate + L-Glutamine + H2O <=> AMP + Diphosphate + GMP + L-Glutamate (R01231, EC 6.3.5.2). Catalysed by GMP synthase (glutamine-hydrolysing): HH213_16975, guaA.
(3) GMP <=> GDP. ATP + GMP <=> ADP + GDP (R00332, EC 2.7.4.8). Catalysed by guanylate kinase: gmk (HH213_04125).
(4) GDP <=> GTP. ATP + GDP <=> ADP + GTP (R00330, EC 2.7.4.6). Catalysed by nucleoside-diphosphate kinase: ndk.

[Pyrimidine ribonucleotide biosynthesis, UMP => UDP/UTP,CDP/CTP (module M00052, complete in this genome)]
(1) UMP <=> UDP. ATP + UMP <=> ADP + UDP (R00158, EC 2.7.4.22). Catalysed by uridylate kinase: HH213_27365.
(2) UDP <=> UTP. ATP + UDP <=> ADP + UTP (R00156, EC 2.7.4.6). Catalysed by nucleoside-diphosphate kinase: ndk.
(3) UTP => CTP. ATP + UTP + Ammonia <=> ADP + Orthophosphate + CTP (R00571, EC 6.3.4.2). Catalysed by CTP synthase: HH213_03720. Alternatively: ATP + UTP + L-Glutamine + H2O <=> ADP + Orthophosphate + CTP + L-Glutamate (R00573, EC 6.3.4.2). Catalysed by CTP synthase: HH213_03720.
(4) CTP <=> CDP. ATP + CDP <=> ADP + CTP (R00570, EC 2.7.4.6). Catalysed by nucleoside-diphosphate kinase: ndk.

[Adenine ribonucleotide degradation, AMP => Urate (module M00958, complete in this genome)]
(1) AMP => IMP. Reaction R00181. No gene is listed for this step.
(2) IMP => Inosine. IMP + H2O <=> Inosine + Orthophosphate (R01126, EC 3.1.3.5). Catalysed by 5'-nucleotidase: HH213_16610, HH213_24305; 5'/3'-nucleotidase: surE (HH213_02445).
(3) From the substrate of step 1: AMP => Adenosine. AMP + H2O <=> Adenosine + Orthophosphate (R00183, EC 3.1.3.5). Catalysed by 5'-nucleotidase: HH213_16610, HH213_24305; 5'/3'-nucleotidase: surE.
(4) Adenosine => Inosine. Adenosine + H2O <=> Inosine + Ammonia (R01560, EC 3.5.4.4). Catalysed by adenosine deaminase: HH213_16600; purine-nucleoside/S-methyl-5'-thioadenosine phosphorylase / adenosine deaminase: pgeF (HH213_24145).
(5) Inosine <=> Hypoxanthine. Inosine + Orthophosphate <=> Hypoxanthine + alpha-D-Ribose 1-phosphate (R01863, EC 2.4.2.1). Catalysed by purine-nucleoside phosphorylase: xapA (HH213_16720); purine-nucleoside/S-methyl-5'-thioadenosine phosphorylase / adenosine deaminase: pgeF; purine/pyrimidine-nucleoside phosphorylase: HH213_19890.
(6) Hypoxanthine => Xanthine. Hypoxanthine + NAD+ + H2O <=> Xanthine + NADH + H+ (R01768, EC 1.17.1.4). Catalysed by xanthine dehydrogenase YagR molybdenum-binding subunit: HH213_07105, HH213_20555, HH213_25995, HH213_26475; xanthine dehydrogenase YagS FAD-binding subunit: HH213_07110, HH213_20550, HH213_25985, HH213_26480; xanthine dehydrogenase small subunit: xdhA (HH213_16580); xanthine dehydrogenase large subunit: xdhB (HH213_16585); xanthine dehydrogenase YagT iron-sulfur-binding subunit: HH213_07115, paoA (HH213_20545), paoA (HH213_25980), HH213_26485.
(7) Xanthine => Urate. Xanthine + NAD+ + H2O <=> Urate + NADH + H+ (R02103, EC 1.17.1.4). Catalysed by xanthine dehydrogenase YagR molybdenum-binding subunit: HH213_07105, HH213_20555, HH213_25995, HH213_26475; xanthine dehydrogenase YagS FAD-binding subunit: HH213_07110, HH213_20550, HH213_25985, HH213_26480; xanthine dehydrogenase small subunit: xdhA; xanthine dehydrogenase large subunit: xdhB; xanthine dehydrogenase YagT iron-sulfur-binding subunit: HH213_07115, paoA, HH213_26485.

[Adenine ribonucleotide biosynthesis, IMP => ADP,ATP (module M00049, complete in this genome)]
(1) IMP => N6-(1,2-Dicarboxyethyl)-AMP. GTP + IMP + L-Aspartate <=> GDP + Orthophosphate + N6-(1,2-Dicarboxyethyl)-AMP (R01135, EC 6.3.4.4). Catalysed by adenylosuccinate synthase: HH213_02330.
(2) N6-(1,2-Dicarboxyethyl)-AMP => AMP. N6-(1,2-Dicarboxyethyl)-AMP <=> Fumarate + AMP (R01083, EC 4.3.2.2). Catalysed by adenylosuccinate lyase: purB (HH213_08925).
(3) AMP <=> ADP. ATP + AMP <=> 2 ADP (R00127, EC 2.7.4.3). Catalysed by adenylate kinase: adk (HH213_19290).
(4) ADP <=> ATP. ATP + NDP <=> ADP + Nucleoside triphosphate (R00331, EC 2.7.4.6). Catalysed by nucleoside-diphosphate kinase: ndk.

[Guanine ribonucleotide degradation, GMP => Urate (module M00959, complete in this genome)]
(1) GMP => Guanosine. GMP + H2O <=> Guanosine + Orthophosphate (R01227, EC 3.1.3.5). Catalysed by 5'-nucleotidase: HH213_16610, HH213_24305; 5'/3'-nucleotidase: surE.
(2) Guanosine <=> Guanine. Guanosine + Orthophosphate <=> Guanine + alpha-D-Ribose 1-phosphate (R02147, EC 2.4.2.1). Catalysed by purine-nucleoside phosphorylase: xapA; purine-nucleoside/S-methyl-5'-thioadenosine phosphorylase / adenosine deaminase: pgeF; purine/pyrimidine-nucleoside phosphorylase: HH213_19890.
(3) Guanine => Xanthine. Guanine + H2O <=> Xanthine + Ammonia (R01676, EC 3.5.4.3). Catalysed by guanine deaminase: guaD (HH213_16595).
(4) Xanthine => Urate. Reaction R02103 (HH213_07105, HH213_20555, HH213_25995, HH213_26475, HH213_07110, HH213_20550, HH213_25985, HH213_26480, xdhA, xdhB, HH213_07115, paoA, HH213_26485), as in step 7 of module M00958.

[Further reactions]
  AMP => Adenine. AMP + H2O <=> Adenine + D-Ribose 5-phosphate (R00182, EC 3.2.2.4). Catalysed by AMP nucleosidase: HH213_28955; pyrimidine/purine-5'-nucleotide nucleosidase: HH213_24355.
  Adenine => Hypoxanthine. Adenine + H2O <=> Hypoxanthine + Ammonia (R01244, EC 3.5.4.2). Catalysed by adenine deaminase: HH213_04510.
  Hypoxanthine => IMP. IMP + Diphosphate <=> Hypoxanthine + 5-Phospho-alpha-D-ribose 1-diphosphate (R01132, EC 2.4.2.8). Catalysed by hypoxanthine phosphoribosyltransferase: HH213_11565.
  dGTP => Deoxyguanosine. dGTP + H2O <=> Deoxyguanosine + Triphosphate (R01856, EC 3.1.5.1). Catalysed by dGTPase: HH213_13465.
  dGMP => Deoxyguanosine. dGMP + H2O <=> Deoxyguanosine + Orthophosphate (R01968, EC 3.1.3.5, 3.1.3.89). Catalysed by 5'-nucleotidase: HH213_16610, HH213_24305; 5'/3'-nucleotidase: surE; 5'-nucleotidase: HH213_28435.
  Deoxyguanosine <=> Guanine. Deoxyguanosine + Orthophosphate <=> Guanine + 2-Deoxy-D-ribose 1-phosphate (R01969, EC 2.4.2.1). Catalysed by purine-nucleoside phosphorylase: xapA.
  Guanine => GMP. GMP + Diphosphate <=> Guanine + 5-Phospho-alpha-D-ribose 1-diphosphate (R01229, EC 2.4.2.8). Catalysed by hypoxanthine phosphoribosyltransferase: HH213_11565.
  dGMP <=> dGDP. ATP + dGMP <=> ADP + dGDP (R02090, EC 2.7.4.8). Catalysed by guanylate kinase: gmk.
  CMP => Cytosine. CMP + H2O <=> Cytosine + D-Ribose 5-phosphate (R00510, EC 3.2.2.10). Catalysed by pyrimidine/purine-5'-nucleotide nucleosidase: HH213_24355.
  Cytosine => Uracil. Cytosine + H2O <=> Uracil + Ammonia (R00974, EC 3.5.4.1). Catalysed by cytosine/creatinine deaminase: HH213_05305.
  Uracil => UMP. UMP + Diphosphate <=> Uracil + 5-Phospho-alpha-D-ribose 1-diphosphate (R00966, EC 2.4.2.9). Catalysed by uracil phosphoribosyltransferase: upp (HH213_24700); pyrimidine operon attenuation protein / uracil phosphoribosyltransferase: pyrR (HH213_06575).
  UMP => Uridine. UMP + H2O <=> Uridine + Orthophosphate (R00963, EC 3.1.3.5). Catalysed by 5'-nucleotidase: HH213_16610, HH213_24305; 5'/3'-nucleotidase: surE.
  Uridine => UMP. ATP + Uridine <=> ADP + UMP (R00964, EC 2.7.1.48). Catalysed by uridine kinase: udk (HH213_18145).
  UMP => Uracil. UMP + H2O <=> Uracil + D-Ribose 5-phosphate (R12955, EC 3.2.2.10). Catalysed by pyrimidine/purine-5'-nucleotide nucleosidase: HH213_24355.
  Uridine => UMP. GTP + Uridine <=> GDP + UMP (R00968, EC 2.7.1.48). Catalysed by uridine kinase: udk.
  Uridine <=> Uracil. Uridine + Orthophosphate <=> Uracil + alpha-D-Ribose 1-phosphate (R01876, EC 2.4.2.2). Catalysed by purine/pyrimidine-nucleoside phosphorylase: HH213_19890.
  CMP => Cytidine. CMP + H2O <=> Cytidine + Orthophosphate (R00511, EC 3.1.3.5). Catalysed by 5'-nucleotidase: HH213_16610, HH213_24305; 5'/3'-nucleotidase: surE.
  Cytidine => CMP. ATP + Cytidine <=> ADP + CMP (R00513, EC 2.7.1.48). Catalysed by uridine kinase: udk.
  CMP <=> CDP. ATP + CMP <=> ADP + CDP (R00512, EC 2.7.4.25). Catalysed by CMP/dCMP kinase: HH213_19030.
  Cytidine => CMP. GTP + Cytidine <=> GDP + CMP (R00517, EC 2.7.1.48). Catalysed by uridine kinase: udk.
  Cytidine => Uridine. Cytidine + H2O <=> Uridine + Ammonia (R01878, EC 3.5.4.5). Catalysed by cytidine deaminase: HH213_16745.
  Cytidine <=> Cytosine. Cytidine + Orthophosphate <=> Cytosine + alpha-D-Ribose 1-phosphate (R02296, EC 2.4.2.2). Catalysed by purine/pyrimidine-nucleoside phosphorylase: HH213_19890.
  dCTP => dCMP. dCTP + H2O <=> dCMP + Diphosphate (R01668, EC 3.6.1.12). Catalysed by dCTP diphosphatase: HH213_14235.
  dUMP => dUDP. ATP + dUMP <=> ADP + dUDP (R02098, EC 2.7.4.9). Catalysed by dTMP kinase: HH213_25465.
  dUMP => Deoxyuridine. dUMP + H2O <=> Deoxyuridine + Orthophosphate (R02102, EC 3.1.3.5, 3.1.3.89). Catalysed by 5'-nucleotidase: HH213_16610, HH213_24305; 5'/3'-nucleotidase: surE; 5'-nucleotidase: HH213_28435.
  Deoxyuridine => dUMP. ATP + Deoxyuridine <=> ADP + dUMP (R02099, EC 2.7.1.21). Catalysed by thymidine kinase: HH213_23730.
  dCMP => Deoxycytidine. dCMP + H2O <=> Deoxycytidine + Orthophosphate (R01664, EC 3.1.3.5, 3.1.3.89). Catalysed by 5'-nucleotidase: HH213_16610, HH213_24305; 5'/3'-nucleotidase: surE; 5'-nucleotidase: HH213_28435.
  dCMP <=> dCDP. ATP + dCMP <=> ADP + dCDP (R01665, EC 2.7.4.25). Catalysed by CMP/dCMP kinase: HH213_19030.
  Deoxycytidine => Deoxyuridine. Deoxycytidine + H2O <=> Deoxyuridine + Ammonia (R02485, EC 3.5.4.5). Catalysed by cytidine deaminase: HH213_16745.
  dCTP => dUTP. dCTP + H2O <=> dUTP + Ammonia (R02325, EC 3.5.4.13). Catalysed by dCTP deaminase: HH213_24530.
  dTMP => Thymidine. dTMP + H2O <=> Thymidine + Orthophosphate (R01569, EC 3.1.3.5, 3.1.3.89). Catalysed by 5'-nucleotidase: HH213_16610, HH213_24305; 5'/3'-nucleotidase: surE; 5'-nucleotidase: HH213_28435.
  Thymidine => dTMP. ATP + Thymidine <=> ADP + dTMP (R01567, EC 2.7.1.21). Catalysed by thymidine kinase: HH213_23730.
  dTMP => Thymine. dTMP + H2O <=> Thymine + 2-Deoxy-D-ribose 1-phosphate (R12956, EC 3.2.2.10). Catalysed by pyrimidine/purine-5'-nucleotide nucleosidase: HH213_24355.
  Thymidine <=> Thymine. Thymidine + Orthophosphate <=> Thymine + 2-Deoxy-D-ribose 1-phosphate (R01570, EC 2.4.2.2, 2.4.2.4). Catalysed by thymidine phosphorylase: deoA (HH213_16740); purine/pyrimidine-nucleoside phosphorylase: HH213_19890.
  dTTP => dTMP. dTTP + H2O <=> dTMP + Diphosphate (R11323, EC 3.6.1.-). Catalysed by nucleoside triphosphate pyrophosphatase: HH213_05685.
  Adenosine <=> Adenine. Adenosine + Orthophosphate <=> Adenine + alpha-D-Ribose 1-phosphate (R01561, EC 2.4.2.1). Catalysed by purine-nucleoside phosphorylase: xapA; purine-nucleoside/S-methyl-5'-thioadenosine phosphorylase / adenosine deaminase: pgeF; purine/pyrimidine-nucleoside phosphorylase: HH213_19890.
  Xanthine => Xanthosine 5'-phosphate. Xanthosine 5'-phosphate + Diphosphate <=> Xanthine + 5-Phospho-alpha-D-ribose 1-diphosphate (R02142, EC 2.4.2.8). Catalysed by hypoxanthine phosphoribosyltransferase: HH213_11565.
  Xanthosine 5'-phosphate => Xanthosine. Xanthosine 5'-phosphate + H2O <=> Xanthosine + Orthophosphate (R02719, EC 3.1.3.5). Catalysed by 5'-nucleotidase: HH213_16610, HH213_24305; 5'/3'-nucleotidase: surE.
  Xanthosine <=> Xanthine. Xanthosine + Orthophosphate <=> Xanthine + alpha-D-Ribose 1-phosphate (R02297, EC 2.4.2.1). Catalysed by purine-nucleoside phosphorylase: xapA; purine/pyrimidine-nucleoside phosphorylase: HH213_19890.
  UTP => UMP. UTP + H2O <=> UMP + Diphosphate (R00662, EC 3.6.1.-). Catalysed by nucleoside triphosphate pyrophosphatase: HH213_05685; UTP pyrophosphatase: HH213_20930.
  CTP => CMP. CTP + H2O <=> CMP + Diphosphate (R00515, EC 3.6.1.-). Catalysed by nucleoside triphosphate pyrophosphatase: HH213_05685.
  XTP => Xanthosine 5'-phosphate. XTP + H2O <=> Xanthosine 5'-phosphate + Diphosphate (R02720, EC 3.6.1.66). Catalysed by XTP/dITP diphosphohydrolase: rdgB (HH213_04060).
  dIDP <=> dITP. ATP + dIDP <=> ADP + dITP (R03530, EC 2.7.4.6). Catalysed by nucleoside-diphosphate kinase: ndk.
  dITP => 2'-Deoxyinosine 5'-phosphate. dITP + H2O <=> 2'-Deoxyinosine 5'-phosphate + Diphosphate (R03531, EC 3.6.1.66). Catalysed by XTP/dITP diphosphohydrolase: rdgB.
  2'-Deoxyinosine 5'-phosphate => Deoxyinosine. 2'-Deoxyinosine 5'-phosphate + H2O <=> Deoxyinosine + Orthophosphate (R12958, EC 3.1.3.5, 3.1.3.89). Catalysed by 5'-nucleotidase: HH213_16610, HH213_24305; 5'/3'-nucleotidase: surE; 5'-nucleotidase: HH213_28435.
  Deoxyinosine <=> Hypoxanthine. Deoxyinosine + Orthophosphate <=> Hypoxanthine + 2-Deoxy-D-ribose 1-phosphate (R02748, EC 2.4.2.1). Catalysed by purine-nucleoside phosphorylase: xapA.
  IDP <=> ITP. ATP + IDP <=> ADP + ITP (R00722, EC 2.7.4.6). Catalysed by nucleoside-diphosphate kinase: ndk.
  dAMP <=> dADP. ATP + dAMP <=> ADP + dADP (R01547, EC 2.7.4.3). Catalysed by adenylate kinase: adk.
  dAMP => Deoxyadenosine. dAMP + H2O <=> Deoxyadenosine + Orthophosphate (R02088, EC 3.1.3.5, 3.1.3.89). Catalysed by 5'-nucleotidase: HH213_16610, HH213_24305; 5'/3'-nucleotidase: surE; 5'-nucleotidase: HH213_28435.
  Deoxyadenosine => Deoxyinosine. Deoxyadenosine + H2O <=> Deoxyinosine + Ammonia (R02556, EC 3.5.4.4). Catalysed by adenosine deaminase: HH213_16600.
  Deoxyadenosine <=> Adenine. Deoxyadenosine + Orthophosphate <=> Adenine + 2-Deoxy-D-ribose 1-phosphate (R02557, EC 2.4.2.1). Catalysed by purine-nucleoside phosphorylase: xapA.

[Modules complete in this genome]
  Adenine ribonucleotide biosynthesis, IMP => ADP,ATP (M00049)
  Guanine ribonucleotide biosynthesis, IMP => GDP,GTP (M00050)
  Pyrimidine ribonucleotide biosynthesis, UMP => UDP/UTP,CDP/CTP (M00052)
  Deoxyribonucleotide biosynthesis, ADP/GDP/CDP/UDP => dATP/dGTP/dCTP/dUTP (M00053)
  Pyrimidine deoxyribonucleotide biosynthesis, UDP => dTTP (M00938)
  Guanine ribonucleotide degradation, GMP => Urate (M00959)
  Adenine ribonucleotide degradation, AMP => Urate (M00958)
